Reactions with no subsystem in Fusobacterium hwasookii ChDC F300
Subsystem of 1307444.5 (emmamglass/Bacterial_Pathogens_GENRE_Database), a genome-scale metabolic model of Fusobacterium hwasookii ChDC F300. It holds 120 reactions and 117 genes.
Identifiers like hdi:HDIA_0030 are KEGG genes, often of other species, which seem to stand in for this genome's matching genes.

1. ATP:N-acetyl-D-glucosamine 1-phosphotransferase, EC 2.7.1.162
   N-Acetyl-beta-D-glucosamine + ATP <=> 2-acetamido-2-deoxy-1-O-phosphonato-alpha-D-glucopyranose + ADP + H+  (cytosol)
   Genes: hdi:HDIA_0030 or sgn:SGRA_0649

2. Citrate Oxaloacetate-Lyase (Forming Acetate From The Pro-S Carboxymethyl Group Of Citrate), EC 4.1.3.6
   Citrate <=> Acetate + Oxaloacetate  (cytosol)
   Genes: fhw:RN87_04850 or fhw:RN87_04860 or fhw:RN87_04855

3. O3-Acetyl-L-serine acetate-lyase (adding hydrogen sulfide), EC 2.5.1.47, 2.5.1.49
   H2S2O3 + O-Acetyl-L-serine + trdrd <=> Sulfite + Acetate + H+ + L-Cysteine + trdox  (cytosol)
   Genes: fhw:RN87_04200 or fhw:RN87_08290 or fhw:RN87_10880 or fhw:RN87_09400

4. Acetate:citrate-(pro-3S)-lyase(thiol-form) ligase (AMP-forming), EC 6.2.1.22
   Citrate (pro-3S)-lyase (thiol form) + ATP + Acetate <=> Citrate (pro-3S)-lyase (acetyl form) + PPi + AMP + H+  (cytosol)
   Genes: fnu:FN0319 or fhw:RN87_10050

5. Hydrogen Sulfide Nadp Oxidoreductase
   3 H2O + NADP + H2S <=> NADPH + 5 H+ + Sulfite  (cytosol)
   Genes: fhw:RN87_06705 or fne:FSDG_00522 or fhw:RN87_06700

6. O-Succinylhomoserine (Thiol)-Lyase, EC 2.5.1.48
   L-Cysteine + O-Succinyl-L-homoserine => Cystathionine + Succinate + H+  (cytosol)
   Genes: fhw:RN87_10765

7. O4 Succinyl L Homoserine Hydrogen Sulfide S 3 Amino 3 Carboxypropyl Transferase; O Succinyl L Homoserine Succinate Lyase Adding Hydrogen Sulfide
   Thioether + O-Succinyl-L-homoserine <=> Homocysteine + Succinate  (cytosol)
   Genes: fhw:RN87_10765

8. Protein synthesis (B. subtilis)
   0.4928 L-Glutamate + 0.7723 Glycine + 0.5051 L-Alanine + 0.6114 L-Lysine + 0.2801 L-Aspartate + 0.3653 L-Arginine + 0.4928 L-Glutamine + 0.4091 L-Serine + 0.2145 L-Methionine + 0.1028 L-Tryptophan + 0.3329 L-Phenylalanine + 0.2097 L-Tyrosine + 0.1073 L-Cysteine + 0.6555 L-Leucine + 0.1546 L-Histidine + 0.3041 L-Proline + 0.2801 L-Asparagine + 0.5807 L-Valine + 0.3526 L-Threonine + 0.5107 L-Isoleucine <=> Protein  (cytosol)

9. Protein Synthesis C
   1.527 L-Glutamate + 0.044 Glycine + 1.153 L-Alanine + 5.7e-05 L-Lysine + 0.414 L-Aspartate + 0.096 L-Arginine + 0.612 L-Serine + 0.123 L-Methionine + 0.004 L-Tryptophan + 0.313 L-Phenylalanine + 0.244 L-Tyrosine + 1.509 L-Leucine + 0.091 L-Histidine + 0.762 L-Proline + 0.249 L-Valine + 0.175 L-Threonine + 0.464 L-Isoleucine + 0.031 L-Cystine <=> Protein  (cytosol)

10. rxn05787
   Protein <=> L-Glutamyl-tRNA-Glu  (cytosol)

11. L Glutamate Trna Glu Ligase Amp Forming
   33 ATP + 26 L-Glutamate + 12 tRNA-Glu <=> 22 PPi + 43 AMP + 39 H+ + 6 L-Glutamyl-tRNA-Glu  (cytosol)

12. biotin synthase (ala-L producing)
   L-Cysteine + Dethiobiotin => L-Alanine + 2 H+ + BIOT  (cytosol)

13. N-Acetylmuramoyl-Ala amidohydrolase, EC 3.5.1.28
   N-Acetylmuramoyl-Ala + H2O <=> N-Acetyl-D-muramoate + L-Alanine  (cytosol)
   Genes: fhw:RN87_10730 or fnu:FN0164 or srq:SR187_6300 or fhw:RN87_05245 or fne:FSDG_00794

14. Amioacid Synthesis C
   0.378 L-Glutamate + 0.74 Glycine + 0.624 L-Alanine + 0.38 L-Lysine + 0.417 L-Aspartate + 0.319 L-Arginine + 0.529 L-Serine + 0.372 L-Methionine + 0.272 L-Tryptophan + 0.336 L-Phenylalanine + 0.307 L-Tyrosine + 0.423 L-Leucine + 0.358 L-Histidine + 0.483 L-Proline + 0.474 L-Valine + 0.467 L-Threonine + 0.423 L-Isoleucine + 0.231 L-Cystine <=> Amino acid  (cytosol)

15. L-Asparagine:2-oxo-acid aminotransferase, EC 2.6.1.14
   2-Oxo acid + L-Asparagine <=> Amino acid + 2-Oxosuccinamate  (cytosol)

16. Protein biosynthesis
   0.5 L-Alanine + 0.25 L-Arginine + 0.5 L-Asparagine + 0.5 L-Aspartate + 0.05 L-Cysteine + 0.25 L-Glutamine + 0.5 L-Glutamate + 0.5 Glycine + 0.05 L-Histidine + 0.5 L-Isoleucine + 0.5 L-Leucine + 0.5 L-Lysine + 0.25 L-Methionine + 0.5 L-Phenylalanine + 0.25 L-Proline + 0.5 L-Serine + 0.5 L-Threonine + 0.05 L-Tryptophan + 0.25 L-Tyrosine + 0.5 L-Valine + H2O + 20 ATP => Protein biosynthesis + 20 ADP + 20 Phosphate  (cytosol)

17. Biomass Reaction
   0.4 Protein biosynthesis + 0.15 RNA transcription + 0.05 DNA replication + 0.05 Lipid + 0.2 Cofactor Pool + 20 H2O + 20 ATP => Biomass + 20 ADP + 20 Phosphate  (cytosol)

18. rxn00281, EC 2.3.1.-
   Acetyl-CoA + L-Alanine <=> 2-Amino-4-oxopentanoate + CoA  (cytosol)

19. Cofactor Pool
   0.005 BIOT + 0.005 PAN + 0.005 Pyridoxol + 0.005 Folate + 0.005 Nicotinamide + 0.005 ABEE + 0.005 Riboflavin + 0.005 Thiamin + 0.005 Co2+ + 0.005 Mn2+ + 0.005 Mg + 0.005 Na+ + 0.005 Ca2+ + 0.005 Fe2+ + 0.005 K+ + 0.005 Cl- + 0.005 Acetyl-CoA + 0.0005 CoA + 0.0005 FAD + 0.005 NAD + 0.005 NADH + 0.005 NADP + 0.005 NADPH + 0.005 ATP + 0.005 ADP + 0.5 Phosphate + 0.005 PPi + 0.005 GTP + 0.005 GDP => Cofactor Pool  (cytosol)

20. acyl-ACP:sn-glycerol-3-phosphate 1-O-acyltransferase, EC 2.3.1.15
   Acyl-[acyl-carrier protein] + Glycerol-3-phosphate <=> ACP + 1-Acyl-sn-glycerol 3-phosphate  (cytosol)
   Genes: fhw:RN87_11470 or fhw:RN87_05665

21. Butyryl [Acyl Carrier Protein] Malonyl [Acyl Carrier Protein] C Acyltransferase Decarboxylating
   18 H+ + 15 Butyryl-ACP + 4 Malonyl-acyl-carrierprotein- <=> 4 CO2 + 4 3-Oxohexanoyl-[acp] + 15 ACP  (cytosol)

22. 1-tetradecanoyl-sn-glycerol 3-phosphate O-acyltransferase (n-C14:0), EC 2.3.1.51
   1-tetradecanoyl-sn-glycerol 3-phosphate + H+ + Myristoyl-ACP <=> 1,2-ditetradecanoyl-sn-glycerol 3-phosphate + ACP  (cytosol)

23. glycerol-3-phosphate acyltransferase (C14:0), EC 2.3.1.15
   Glycerol-3-phosphate + Myristoyl-ACP <=> ACP + 1-tetradecanoyl-sn-glycerol 3-phosphate  (cytosol)

24. Phosphatidic acid synthase (Ecoli)
   Octadecenoyl-ACP + 0.14 Hexadecenoyl-ACP + 0.72 Palmitoyl-ACP + 0.1 Tetradecenoyl-ACP + Glycerol-3-phosphate + 0.04 Myristoyl-ACP <=> 1,2-diacyl-sn-glycerol 3-phosphate + 2 ACP  (cytosol)

25. glycoprotein-phosphatidylinositol phosphatidohydrolase, EC 3.1.4.50
   H2O <=> 1,2-diacyl-sn-glycerol 3-phosphate  (cytosol)

26. Fatty acid biosynthesis (n-C14:1)
   11 NADPH + 10 H+ + Acetoacetyl-ACP + 5 Malonyl-acyl-carrierprotein- <=> 6 H2O + 11 NADP + 5 CO2 + 5 ACP + Tetradecenoyl-ACP  (cytosol)

27. rxn11310
   15 NADPH + 15 H+ + 8 Malonyl-acyl-carrierprotein- + Acyl-[acyl-carrier protein] <=> 8 H2O + 15 NADP + 8 CO2 + 8 ACP + Octadecenoyl-ACP  (cytosol)

28. Fatty acid biosynthesis (n-C16:1)
   13 NADPH + 12 H+ + Acetoacetyl-ACP + 6 Malonyl-acyl-carrierprotein- <=> 7 H2O + 13 NADP + 6 CO2 + 6 ACP + Hexadecenoyl-ACP  (cytosol)

29. diacylglycerol kinase (n-C14:0), EC 2.7.1.107
   ATP + 1,2-Diacyl-sn-glycerol ditetradecanoyl <=> ADP + 1,2-ditetradecanoyl-sn-glycerol 3-phosphate  (cytosol)

30. CDP-Diacylglycerol pyrophostatase (n-C14:0), EC 3.6.1.26
   CDP-1,2-ditetradecanoylglycerol + H2O <=> CMP + H+ + 1,2-ditetradecanoyl-sn-glycerol 3-phosphate  (cytosol)

31. (Deoxyribonucleotide)n:5'-phospho-(deoxyribonucleotide)m ligase (AMP-forming), EC 6.5.1.1
   DNA 5'-phosphate + ATP <=> DNA + PPi + AMP  (cytosol)
   Genes: lic:LIC_12677 or pdx:Psed_3144 or ppsy:AOC04_12150

32. (Deoxyribonucleotide)n:5'-phospho-(deoxyribonucleotide)m ligase (AMP-forming, NMN-forming), EC 6.5.1.2
   NAD + DNA 5'-phosphate <=> AMP + Nicotinamide ribonucleotide + DNA  (cytosol)
   Genes: eex:EZJ17_02505 or fhw:RN87_01145 or rum:CK1_05510 or rmc:RMONA_03735

33. tRNA-guanine:queuine tRNA-ribosyltransferase, EC 2.4.2.29
   Base Q + tRNA guanine <=> tRNA queuine + Guanine  (cytosol)
   Genes: fhw:RN87_04300 or psf:PSE_3210

34. Pled, EC 2.7.7.65
   2 GTP <=> cdiGMP + 2 PPi + 2 H+  (cytosol)
   Genes: cpaf:C6V80_04745 or gtl:EP073_00665 or ddf:DEFDS_0225 or dap:Dacet_1843 or nam:NAMH_0079 or slac:SKTS_23530 or mbu:Mbur_1899

35. Purine-Nucleoside:Phosphate Ribosyltransferase, EC 2.4.2.1
   Purine + Ribose 1-phosphate => Nebularine + Phosphate  (cytosol)
   Genes: fhw:RN87_05250 or apv:Apar_0977

36. ATP:adenylylsulfate 3'-phosphotransferase, EC 2.7.1.25
   ATP + Adenylylselenate <=> 3'-Phosphoadenylylselenate + ADP + H+  (cytosol)
   Genes: azm:DM194_02820 or nmv:NITMOv2_0338 or pmob:HG718_01310 or alus:STSP2_00020

37. Fadh2:Nad+ Oxidoreductase, EC 1.5.1.37
   FAD + NADH + H+ <=> FADH2 + NAD  (cytosol)
   Genes: phs:C2L64_40515

38. L-lysine:[tRNA(Ile2)]-cytidine34 ligase (AMP-forming), EC 6.3.4.19
   [tRNA(Ile2)]-cytidine34 + L-Lysine + ATP <=> [tRNA(Ile2)]-lysidine34 + H2O + PPi + AMP  (cytosol)
   Genes: fhw:RN87_01370 or emi:Emin_1551

39. NADH:(quinone-acceptor) oxidoreductase, EC 1.6.5.2
   Vitamin K + NADH + H+ <=> Reduced Vitamin K + NAD  (cytosol)
   Genes: nth:Nther_0880 or bcz:BCE33L3128

40. [enzyme]-S-sulfanylcysteine:tRNA-uridine sulfurtransferase(ATP-hydrolysing), EC 2.8.1.4
   tRNA uridine + C15812 + ATP <=> C15811 + tRNA containing s2U + PPi + AMP  (cytosol)
   Genes: fhw:RN87_03535 or fhw:RN87_05840 or fhw:RN87_07095 or rxy:Rxyl_1354

41. tRNA uridine 5-carboxymethylaminomethyl modification
   tRNA containing s2U + Glycine + 5-Formyltetrahydrofolate + AH2 <=> tRNA containing cnm5s2U + H2O + Tetrahydrofolate + A  (cytosol)
   Genes: baj:BCTU_008 or cia:BEN51_13585 or mani:DP067_02405 or skn:SKUN_0060 or fhw:RN87_02210 or fhw:RN87_02215 or oho:Oweho_0539 or mho:MHO_5290 or lot:AXF11_05490 or fhw:RN87_01165

42. Cyclohexa 1 5 Diene 1 Carbonyl Coa Acceptor Oxidoreductase Aromatizing Atp Forming
   Benzoyl-CoA + 2 H2O + 2 ATP + AH2 <=> Cyclohexa-1,5-dienecarbonyl-CoA + 2 Phosphate + A  (cytosol)
   Genes: barc:AOA65_0736 or barc:AOA65_0735

43. lycopene beta cyclase (LYC), EC 1.14.-.-
   gamma-Carotene + H+ + AH2 <=> beta-Carotene + A  (cytosol)
   Genes: ava:Ava_4521

44. Butanoyl Coa Acceptor 2 3 Oxidoreductase, EC 1.3.8.1
   Butyryl-CoA + A <=> Crotonyl-CoA + AH2  (cytosol)
   Genes: fhw:RN87_07185 or fnu:FN1424

45. Nadph:Acceptor Oxidoreductase, EC 1.6.99.1
   NADPH + H+ + A <=> NADP + AH2  (cytosol)
   Genes: fhw:RN87_06460

46. 3'(2'),5'-BISPHOSPHATE-NUCLEOTIDASE-RXN, EC 3.1.3.7
   Adenosine 3-5-bisphosphate + H2O => Phosphate + AMP  (cytosol)
   Genes: dat:HRM2_10850 or fhw:RN87_07995 or pdf:CD630DERM_13110

47. Atp:L-Selenomethione S-Adenosyltransferase, EC 2.5.1.6
   H2O + ATP + Selenomethionine <=> Se-Adenosylselenomethionine + Phosphate + PPi + H+  (cytosol)
   Genes: fhw:RN87_09840

48. dTDPglucose 4-epimerase, EC 5.1.3.2
   dTDPglucose <=> dTDP-galactose  (cytosol)
   Genes: fhw:RN87_02310

49. Acetaldehyde oxime hydro-lyase, EC 4.99.1.5
   Aldoxime <=> R-CN + H2O  (cytosol)
   Genes: noh:G5V57_16060

50. 3-Methyl-2-Oxobutanoate:Lipoamide Oxidoreductase(Decarboxylating And Acceptor-2-Methylpropanoylating), EC 1.2.4.4
   3-Methyl-2-oxobutanoate + H+ + Lipoamide => S-(2-Methylpropionyl)-dihydrolipoamide + CO2  (cytosol)
   Genes: stq:Spith_2022 or sta:STHERM_c19760

51. 2-oxoisovalerate dehydrogenase, putative / 3-methyl-2-oxobutanoate dehydrogenase, putative / branched-chain alpha-keto acid dehydrogenase E1 alpha subunit, putative, EC 1.2.4.4
   2-Oxo-3-methylvalerate + H+ + Lipoamide <=> S-(2-Methylbutanoyl)-dihydrolipoamide + CO2  (cytosol)
   Genes: stq:Spith_2022 or sta:STHERM_c19760

52. 4-Methyl-2-Oxopentanoate:[Dihydrolipoyllysine-Residue (2-Methylpropanoyl)Transferase] Lipoyllysine 2-Oxidoreductase (Decarboxylating, Acceptor-2-Methylpropanoylating), EC 1.2.4.4
   4MOP + Lipoamide <=> S-(3-Methylbutanoyl)-dihydrolipoamide-E + CO2  (cytosol)
   Genes: stq:Spith_2022 or sta:STHERM_c19760

53. Cytochrome C Oxidase, EC 1.7.2.1, 1.9.3.1
   4 Cytochrome c2+ + O2 + 4 H+ <=> 4 Cytochrome c3+ + 2 H2O  (cytosol)
   Genes: hhy:Halhy_4875

54. Dolichyl-Diphosphooligosaccharide:Protein-L-Asparagine Oligopolysaccharidotransferase, EC 2.4.1.119, 2.4.99.18
   Protein asparagine + Oligosaccharide-PP-Dol <=> Glycoprotein with the oligosaccharide chain attached by N-glycosyl linkage to protein L-asparagine + Dolichyl diphosphate  (cytosol)
   Genes: ndv:NDEV_0103

55. N-acyl-L-homoserine-lactone lactonohydrolase, EC 3.1.1.81
   N-Acyl-L-homoserine lactone + H2O <=> N-Acyl-L-homoserine + H+  (cytosol)
   Genes: slp:Slip_0667

56. (S)-2-Acetolactate pyruvate-lyase (carboxylating), EC 2.2.1.6
   2-Hydroxyethyl-ThPP + Pyruvate <=> TPP + (2S)-2-hydroxy-2-methyl-3-oxobutanoate  (cytosol)
   Genes: fhw:RN87_01985 or fhw:RN87_01990

57. (S)-2-Aceto-2-hydroxybutanoate pyruvate-lyase (carboxylating), EC 2.2.1.6
   2-Oxobutyrate + 2-Hydroxyethyl-ThPP <=> TPP + 2-Aceto-2-hydroxybutanoate  (cytosol)
   Genes: fhw:RN87_01985 or fhw:RN87_01990

58. 2-Acetolactate pyruvate-lyase (carboxylating), EC 2.2.1.6
   Pyruvate + 2-Hydroxyethyl-ThPP <=> TPP + ALCTT  (cytosol)
   Genes: fhw:RN87_01985 or fhw:RN87_01990

59. Starch Synthase, EC 2.4.1.21
   ADPglucose <=> ADP + Amylose  (cytosol)
   Genes: fhw:RN87_07530 or twi:Thewi_0272

60. 1,4-alpha-glucan branching enzyme / starch branching enzyme class II (SBE2-1), EC 2.4.1.18
   2 Amylose <=> Starch  (cytosol)
   Genes: fhw:RN87_07545

61. ADP Glucose Pyrophosphorylase, EC 2.7.7.27
   50 ATP + 50 Glucose-1-phosphate <=> 50 ADP + 50 PPi + Starch  (cytosol)

62. CTP: 2-C-Methyl-D-erythritol 4-phosphate cytidylyltransferase, EC 2.7.7.60
   PPi + 4--cytidine5-diphospho-2-C-methyl-D-erythritol => ADP + CTP + 2-C-methyl-D-erythritol4-phosphate  (cytosol)
   Genes: fhw:RN87_03890

63. CTP,CTP,ATP:tRNA cytidylyl,cytidylyl,adenylyltransferase, EC 2.7.7.72
   tRNA precursor + 2 CTP + ATP <=> tRNA with a 3' CCA end + 3 PPi  (cytosol)
   Genes: jda:BW727_100661 or hmo:HM1_1881 or fhw:RN87_10950

64. ATP:tRNA adenylyltransferase, EC 2.7.7.72
   tRNA with a 3' CC + ATP <=> PPi + H+ + tRNA with a 3' CCA end  (cytosol)
   Genes: jda:BW727_100661 or hmo:HM1_1881 or fhw:RN87_10950

65. CTP:tRNA cytidylyltransferase, EC 2.7.7.72
   CTP + tRNA precursor <=> tRNA with a 3' cytidine + PPi  (cytosol)
   Genes: jda:BW727_100661 or hmo:HM1_1881 or fhw:RN87_10950

66. CTP:tRNA cytidylyltransferase, EC 2.7.7.72
   CTP + tRNA with a 3' cytidine <=> tRNA with a 3' CC + PPi + H+  (cytosol)
   Genes: jda:BW727_100661 or hmo:HM1_1881 or fhw:RN87_10950

67. RNA transcription
   0.5 CTP + 0.5 UTP + 2 ATP + 0.5 GTP + H2O => RNA transcription + 2 ADP + 2 Phosphate + PPi  (cytosol)

68. Hydrogen-sulfide:ferredoxin oxidoreductase, EC 1.8.7.1
   7 H+ + Selenite + 6 Reducedferredoxin <=> 3 H2O + Selenide + 6 Oxidizedferredoxin  (cytosol)
   Genes: fhw:RN87_08145

69. 4-amino-4-deoxy-alpha-L-arabinopyranosyl ditrans,octacis-undecaprenyl phosphate:KDO2-lipid A 4-amino-4-deoxy-alpha-L-arabinopyranosyltransferase, EC 2.4.2.43
   kdo2-lipid a + Undecaprenyl phosphate alpha-L-Ara4N <=> alpha-Kdo-(2->4)-alpha-Kdo-(2->6)-[4-P-L-Ara4N]-lipid A + (2Z,6Z,10Z,14Z,18Z,22Z,26Z,30Z,34E,38E)-3,7,11,15,19,23,27,31,35,39,43-undecamethyltetratetraconta-2,6,10,14,18,22,26,30,34,38,42-undecaen-1-yl phosphate  (cytosol)
   Genes: oaq:DZC78_05535

70. Undecaprenyl Phosphate-Alpha-L-Ara4N Transferase, EC 2.4.2.43
   Lipid IV(A) + Undecaprenyl phosphate alpha-L-Ara4N <=> Lipid IIA + (2Z,6Z,10Z,14Z,18Z,22Z,26Z,30Z,34E,38E)-3,7,11,15,19,23,27,31,35,39,43-undecamethyltetratetraconta-2,6,10,14,18,22,26,30,34,38,42-undecaen-1-yl phosphate  (cytosol)
   Genes: oaq:DZC78_05535

71. Undecaprenyl Phosphate-Alpha-L-Ara4N Transferase, EC 2.4.2.43
   kdo2-lipid iva + Undecaprenyl phosphate alpha-L-Ara4N <=> 4'-alpha-L-Ara4N-alpha-KDO-(2->4)-alpha-KDO-(2->6)-lipid IVA + (2Z,6Z,10Z,14Z,18Z,22Z,26Z,30Z,34E,38E)-3,7,11,15,19,23,27,31,35,39,43-undecamethyltetratetraconta-2,6,10,14,18,22,26,30,34,38,42-undecaen-1-yl phosphate  (cytosol)
   Genes: oaq:DZC78_05535

72. UDP-glucose:ditrans,octacis-undecaprenyl-phosphate glucose phosphotransferase, EC 2.7.8.31
   (2Z,6Z,10Z,14Z,18Z,22Z,26Z,30Z,34E,38E)-3,7,11,15,19,23,27,31,35,39,43-undecamethyltetratetraconta-2,6,10,14,18,22,26,30,34,38,42-undecaen-1-yl phosphate + UDP-glucose <=> alpha-D-Glucopyranosyl-diphospho-ditrans,octacis-undecaprenol + UMP  (cytosol)
   Genes: met:M446_4990

73. Minor Teichoic Acid Synthesis (N=30)
   30 H2O + 30 UDP-glucose + 30 UDP-N-acetyl-D-galactosamine <=> tcam + 30 UDP + 60 H+ + 30 UMP  (cytosol)

74. TECA4S
   H2O + 30 UDP-glucose + 30 UDP-N-acetyl-D-galactosamine <=> 30 UDP + 30 H+ + 30 UMP + tcam  (cytosol)

75. 4-(phosphonooxy)threonine:NAD oxidoreductase, EC 1.1.1.262
   NAD + 4-(Phosphonooxy)-threonine => NADH + CO2 + 3-Amino-2-oxopropyl phosphate  (cytosol)
   Genes: rhk:Kim5_PC00514

76. Monocarboxylic acid amide amidohydrolase, EC 3.5.1.4
   Monocarboxylic acid amide + H2O <=> NH3 + Carboxylic acid  (cytosol)
   Genes: lagg:B0E33_10030 or vei:Veis_0353

77. Nicotinate Nucleotide Pyrophosphate Phosphoribosyltransferase Carboxylating
   H+ + 5 PRPP + 3 Quinolinate => 13 CO + 6 PPi + 3 Nicotinate ribonucleotide  (cytosol)
   Genes: fhw:RN87_02195

78. Cellulose Synthase (Udp-Forming), EC 2.4.1.12
   UDP-glucose <=> UDP + Cellulose  (cytosol)
   Genes: syp:SYNPCC7002_A2118

79. R06200, EC 3.2.1.4, 3.2.1.91
   2 Cellulose + H2O <=> CELB  (cytosol)
   Genes: taf:THA_328

80. 2-Propyn-1-al:NAD+ oxidoreductase, EC 1.2.1.3
   2-Propyn-1-al + H2O + NAD <=> Propynoate + NADH + 2 H+  (cytosol)
   Genes: fhw:RN87_05310

81. 3alpha,7alpha-Dihydroxy-5beta-cholestan-26-al:NAD+ oxidoreductase, EC 1.2.1.3
   3alpha,7alpha-Dihydroxy-5beta-cholestan-26-al + H2O + NAD <=> 3alpha,7alpha-Dihydroxy-5beta-cholestanate + NADH + 2 H+  (cytosol)
   Genes: fhw:RN87_05310

82. L-serine:tRNASec ligase (AMP-forming), EC 6.1.1.11
   tRNA(Sec) + ATP + L-Serine <=> L-Seryl-tRNA(Sec) + 2 ADP + PPi + AMP  (cytosol)
   Genes: fhw:RN87_02885

83. Udp-N-Acetyl-D-Galactosamine:D-Glucuronyl-N-Acetyl-1,3-Beta-D-Galactosaminylproteoglycan Beta-1,4-N-Acetylgalactosaminyltransferase, EC 2.4.1.175
   D-Glucuronyl-N-acetyl-1,3-beta-D-galactosaminylproteoglycan + UDP-N-acetyl-D-galactosamine <=> N-Acetyl-beta-D-galactosaminyl-1,4-beta-D-glucuronyl-N-acetyl-1,3- beta-D-galactosaminylproteoglycan + UDP  (cytosol)
   Genes: this:HZT40_01845

84. Alpha-D-Glucuronate:N-Acetyl-Beta-D-Galactosaminyl-(1->4)-Beta-D-Glucuronosyl-Proteoglycan 3-Beta-Glucuronosyltransferase, EC 2.4.1.226
   N-Acetyl-beta-D-galactosaminyl-(1->4)-beta-D- glucuronosylproteoglycan + UDPglucuronate <=> beta-D-Glucuronosyl-(1->3)-N-acetyl-beta-D-galactosaminyl-(1->4)- beta-D-glucuronosylproteoglycan + UDP  (cytosol)
   Genes: this:HZT40_01845

85. glutathione-disulfide reductase, EC 1.8.1.7
   NADH + H+ + Oxidized glutathione <=> NAD + 2 GSH  (cytosol)
   Genes: llm:llmg_2331

86. Phosphatidylglycerol synthase (n-C14:0), EC 2.7.8.5
   CDP-1,2-ditetradecanoylglycerol + Glycerol-3-phosphate <=> Phosphatidylglycerophosphate ditetradecanoyl + CMP  (cytosol)

87. Lipid composition
   0.005 Phosphatidylglycerophosphate ditetradecanoyl + 0.005 Phosphatidylglycerophosphate dihexadecanoyl + 0.005 Phosphatidylglycerol dioctadecanoyl + 0.005 Diglucosyl-1,2 dipalmitoylglycerol + 0.005 Diglucosyl-1,2 dimyristoylglycerol + 0.005 Monoglucosyl-1,2 dipalmitoylglycerol + 0.005 Monoglucosyl-1,2 dimyristoylglycerol => Lipid  (cytosol)

88. acyl-CoA:malonyl-CoA C-acyltransferase (decarboxylating, oxoacyl-, EC 2.3.1.161
   Dihydromonacolin L => 11 NADPH + S-Adenosyl-L-methionine + Acetyl-CoA + 10 H+ + 8 Malonyl-CoA  (cytosol)

89. S-Adenosyl-L-methionine:tRNA (guanine-N1-)-methyltransferase
   tRNA guanine + S-Adenosyl-L-methionine <=> tRNA containing N1-methylguanine + S-Adenosyl-homocysteine + H+  (cytosol)
   Genes: fhw:RN87_10225 or ddf:DEFDS_0251

90. S-adenosyl-L-methionine:rRNA (guanine-N2-)-methyltransferase, EC 2.1.1.171, 2.1.1.172, 2.1.1.173
   rRNA + S-Adenosyl-L-methionine <=> rRNA containing N2-methylguanine + S-Adenosyl-homocysteine  (cytosol)
   Genes: dsf:UWK_00711 or mff:MFFC18_28560 or lali:LA20249_11040 or mfe:Mefer_1472 or mvn:Mevan_0183 or fhw:RN87_10705 or fnu:FN0907 or ful:C4N20_03570

91. precorrin-6Y C5,15-methyltransferase (decarboxylating), EC 2.1.1.132
   2 S-Adenosyl-L-methionine + Cobalt-precorrin 6B <=> Cobalt-precorrin 8 + CO2 + 2 S-Adenosyl-homocysteine + H+  (cytosol)
   Genes: fhw:RN87_06900 or cno:NT01CX_0579 or fhw:RN87_06910

92. Acetyl-Coa Carboxylase (Biotin-Dependent), EC 6.4.1.2
   Carboxybiotin-carboxyl-carrier protein + Acetyl-CoA <=> Malonyl-CoA + Holo-[carboxylase]  (cytosol)
   Genes: fhw:RN87_05110 or fhw:RN87_05105

93. b-ketoacyl synthetase (n-C18:1)
   15 NADPH + Acetyl-CoA + 22 H+ + 8 Malonyl-CoA <=> octadecenoate + 7 H2O + 15 NADP + 9 CoA + 8 CO2  (cytosol)

94. Lysophospholipase L1 (2-acylglycerophosphoethanolamine, n-C18:1) (periplasm), EC 3.1.1.5
   H2O + L-2-Lysophosphatidylethanolamine <=> H+ + Glycerophosphoethanolamine + octadecenoate  (cytosol)

95. Lysophospholipase L1 (2-acylglycerophosphoethanolamine, n-C18:0) (periplasm), EC 3.1.1.5
   H2O + H+ + L-2-Lysophosphatidylethanolamine <=> ocdca + Glycerophosphoethanolamine  (cytosol)

96. rxn11308
   ATP + 9 NAD + 9 CoA + 9 FAD + ocdca => 9 NADH + PPi + AMP + 9 Acetyl-CoA + 9 H+ + 9 FADH2  (cytosol)

97. Sodium Pump, EC 3.6.3.9, 7.2.2.l
   2 K+ [extracellular] + H2O [extracellular] + ATP [cytosol] + 3 Na+ [extracellular] <=> 2 K+ [cytosol] + 3 Na+ [cytosol] + ADP [cytosol] + Phosphate [cytosol] + H+ [cytosol]

98. Aminotransferase
   L-Tryptophan + 4-methylthio 2-oxobutyrate => L-Methionine + p-hydroxyphenylpyruvate  (cytosol)

99. chlorophyll-a magnesium-lyase (pheophytin-a-forming), EC 3.1.1.14
   Chlorophyll a <=> Pheophytins  (cytosol)

100. Dihydroxy-acid dehydratase, mitochondrial
   3-Methyl-2-oxobutanoate => 2-Oxo-3-hydroxyisovalerate  (cytosol)

101. myristoyl-UDP-glucosyltransferase (monoglucosyl)
   1,2-Diacyl-sn-glycerol ditetradecanoyl + UDP-glucose <=> Monoglucosyl-1,2 dimyristoylglycerol + UDP  (cytosol)

102. myristoyl-UDP-glucosyltransferase (diglucosyl)
   UDP-glucose + Monoglucosyl-1,2 dimyristoylglycerol <=> Diglucosyl-1,2 dimyristoylglycerol + UDP  (cytosol)

103. CDP diacylglycerol inositon 3-phosphatidyltransferase
   L-Inositol + CDP-1,2-dihexadecanoylglycerol <=> CMP + H+ + 1-Phosphatidyl-myo-inositol  (cytosol)

104. phospholipase C
   1-Phosphatidyl-myo-inositol + H2O <=> Inositol 1-phosphate + 1,2-Diacyl-sn-glycerol dihexadecanoyl + H+  (cytosol)

105. palmitoyl-UDP-glucosyltransferase (monoglucosyl)
   UDP-glucose + 1,2-Diacyl-sn-glycerol dihexadecanoyl <=> UDP + Monoglucosyl-1,2 dipalmitoylglycerol  (cytosol)

106. palmitoyl-UDP-glucosyltransferase (diglucosyl)
   Monoglucosyl-1,2 dipalmitoylglycerol + UDP-glucose <=> Diglucosyl-1,2 dipalmitoylglycerol + UDP  (cytosol)

107. Phosphatidylglycerol synthase (n-C16:0), EC 2.7.8.5
   Glycerol-3-phosphate + CDP-1,2-dihexadecanoylglycerol <=> Phosphatidylglycerophosphate dihexadecanoyl + CMP  (cytosol)

108. DNA replication
   dATP + 0.5 dCTP + TTP + 0.5 dGTP + 4 ATP + H2O => DNA replication + 4 ADP + 4 Phosphate + PPi  (cytosol)

109. D-Lysine:2-oxoglutarate aminotransferase, EC 2.6.1.21
   2-Oxoglutarate + D-Lysine <=> 2-Oxo-6-aminocaproate + D-Amino acid  (cytosol)

110. rxn06477
   Cycloartenol <=> Zymosterol  (cytosol)

111. rxn03190, EC 1.1.1.170, 1.1.1.270, 1.14.13.72
   Zymosterol + 2 CO2 => 6 NADPH + 6 O2 + 6 H+  (cytosol)

112. Arginase
   H2O + L-Arginine <=> Urea + 2,5-Diaminopentanoate  (cytosol)

113. ornithine cyclodeaminase
   2,5-Diaminopentanoate => NH3 + L-Proline  (cytosol)

114. AKO
   H2O + FAD + 2-Oxoglutarate => CO2 + Succinate + FADH2  (cytosol)

115. rxn03539, EC 6.3.5.9
   2 H2O + 2 ATP + 2 L-Glutamine + Hydrogenobyrinate <=> Hydrogenobyrinate diamide + 2 Phosphate  (cytosol)

116. ATP:pantothenate 4'-phosphotransferase, EC 2.7.1.33
   ADP + Phosphopantetheine => ATP + PAN  (cytosol)

117. stearoyl-1-acylglycerol-3-phosphate O-acyltransferase, EC 2.3.1.51
   H+ + strcoa + 1-octadecanoyl-sn-glycerol 3-phosphate <=> CoA + 1,2-dioctadecanoyl-sn-glycerol 3-phosphate  (cytosol)

118. cardiolipin hydrolase (periplasm, n-C18:0)
   cardiolipin tetraoctadecanoyl + H2O <=> 1,2-dioctadecanoyl-sn-glycerol 3-phosphate + Phosphatidylglycerol dioctadecanoyl  (cytosol)

119. cardiolipin synthase (periplasmic, n-C18:0)
   2 Phosphatidylglycerol dioctadecanoyl <=> cardiolipin tetraoctadecanoyl + Glycerol  (cytosol)

120. rxn41598_c, EC 1.18.6.2
   12 Reduced-ferredoxins + 40 H2O + 40 ATP + N2 <=> 12 Oxidized-ferredoxins + 40 ADP + 40 Phosphate + 2 NH3 + 26 H+ + 3 H2  (cytosol)

Genes: hdi:HDIA_0030, sgn:SGRA_0649, fhw:RN87_04850, fhw:RN87_04860, fhw:RN87_04855, fhw:RN87_10730, fnu:FN0164, srq:SR187_6300, fhw:RN87_05245, fne:FSDG_00794, fhw:RN87_10765, fhw:RN87_11470, fhw:RN87_05665, jda:BW727_100661, hmo:HM1_1881, fhw:RN87_10950, fhw:RN87_10225, ddf:DEFDS_0251, lic:LIC_12677, pdx:Psed_3144, ppsy:AOC04_12150, fhw:RN87_04200, fhw:RN87_08290, fhw:RN87_10880, fhw:RN87_09400, fhw:RN87_04300, psf:PSE_3210, cpaf:C6V80_04745, gtl:EP073_00665, ddf:DEFDS_0225, dap:Dacet_1843, nam:NAMH_0079, slac:SKTS_23530, mbu:Mbur_1899, fhw:RN87_05250, apv:Apar_0977, azm:DM194_02820, nmv:NITMOv2_0338, pmob:HG718_01310, alus:STSP2_00020, phs:C2L64_40515, fhw:RN87_06705, fne:FSDG_00522, fhw:RN87_06700, fhw:RN87_01370, emi:Emin_1551, taf:THA_328, baj:BCTU_008, cia:BEN51_13585, mani:DP067_02405, skn:SKUN_0060, fhw:RN87_02210, fhw:RN87_02215, oho:Oweho_0539, mho:MHO_5290, lot:AXF11_05490, fhw:RN87_01165, nth:Nther_0880, bcz:BCE33L3128, fhw:RN87_05110, fhw:RN87_05105, fhw:RN87_03535, fhw:RN87_05840, fhw:RN87_07095, rxy:Rxyl_1354, dat:HRM2_10850, fhw:RN87_07995, pdf:CD630DERM_13110, barc:AOA65_0736, barc:AOA65_0735, eex:EZJ17_02505, fhw:RN87_01145, rum:CK1_05510, rmc:RMONA_03735, ava:Ava_4521, dsf:UWK_00711, mff:MFFC18_28560, lali:LA20249_11040, mfe:Mefer_1472, mvn:Mevan_0183, fhw:RN87_10705, fnu:FN0907, ful:C4N20_03570, fhw:RN87_09840, fhw:RN87_02310, fhw:RN87_06900, cno:NT01CX_0579, fhw:RN87_06910, noh:G5V57_16060, stq:Spith_2022, sta:STHERM_c19760, hhy:Halhy_4875, ndv:NDEV_0103, fhw:RN87_07545, slp:Slip_0667, fhw:RN87_01985, fhw:RN87_01990, fhw:RN87_07530, twi:Thewi_0272, fnu:FN0319, fhw:RN87_10050, fhw:RN87_07185, fnu:FN1424, fhw:RN87_03890, fhw:RN87_08145, oaq:DZC78_05535, rhk:Kim5_PC00514, lagg:B0E33_10030, vei:Veis_0353, fhw:RN87_02195, met:M446_4990, syp:SYNPCC7002_A2118, fhw:RN87_05310, fhw:RN87_02885, fhw:RN87_06460, this:HZT40_01845, llm:llmg_2331